Metabolic pathways - Sideroxydans sp. CL21 (part 2 of 2)
KEGG pathway side01100
Organism: Sideroxydans sp. CL21 (Prokaryotes > Bacteria > Pseudomonadota > Betaproteobacteria)
Derived from the reference map by orthology, which does not show that the pathway is active here.

Further reactions:
GDP <=> dGDP. dGDP + Thioredoxin disulfide + H2O <=> GDP + Thioredoxin (R02019, EC 1.17.4.1). Catalysed by ribonucleoside-diphosphate reductase alpha chain: source:FIG.
CDP <=> dCDP. dCDP + Thioredoxin disulfide + H2O <=> Thioredoxin + CDP (R02024, EC 1.17.4.1). Catalysed by ribonucleoside-diphosphate reductase alpha chain: source:FIG.
UDP <=> dUDP. dUDP + Thioredoxin disulfide + H2O <=> Thioredoxin + UDP (R02018, EC 1.17.4.1). Catalysed by ribonucleoside-diphosphate reductase alpha chain: source:FIG.
Enzyme N6-(dihydrolipoyl)lysine <=> Enzyme N6-(lipoyl)lysine. Enzyme N6-(dihydrolipoyl)lysine + NAD+ <=> Enzyme N6-(lipoyl)lysine + NADH + H+ (R07618, EC 1.8.1.4). Catalysed by dihydrolipoyl dehydrogenase: source:FIG.
1-Deoxy-D-xylulose 5-phosphate <=> 2-C-Methyl-D-erythritol 4-phosphate. 2-C-Methyl-D-erythritol 4-phosphate + NADP+ <=> 1-Deoxy-D-xylulose 5-phosphate + NADPH + H+ (R05688, EC 1.1.1.267). Catalysed by 1-deoxy-D-xylulose-5-phosphate reductoisomerase: source:FIG (SIDCL21_2020).
1-Hydroxy-2-methyl-2-butenyl 4-diphosphate <=> Isopentenyl diphosphate. 1-Hydroxy-2-methyl-2-butenyl 4-diphosphate + 2 Reduced ferredoxin + 2 H+ <=> Isopentenyl diphosphate + 2 Oxidized ferredoxin + H2O (R05884, EC 1.17.7.4). Catalysed by 4-hydroxy-3-methylbut-2-en-1-yl diphosphate reductase: source:FIG (SIDCL21_2257).
Anthraniloyl-CoA <=> 2-Methylquinolin-4-ol. Anthraniloyl-CoA + 2 Malonyl-CoA <=> 2-Methylquinolin-4-ol + 3 CO2 + 3 CoA (R12049, EC 2.3.1.-). Catalysed by acyl carrier protein: source:FIG (SIDCL21_2425).
3-Methyl-2-oxobutanoic acid <=> 2-Dehydropantoate. 5,10-Methylenetetrahydrofolate + 3-Methyl-2-oxobutanoic acid + H2O <=> Tetrahydrofolate + 2-Dehydropantoate (R01226, EC 2.1.2.11). Catalysed by 3-methyl-2-oxobutanoate hydroxymethyltransferase: source:FIG (SIDCL21_2595).
Nitrogen <=> Ammonia. 16 ATP + Nitrogen + 8 Reduced ferredoxin + 8 H+ + 16 H2O <=> 16 Orthophosphate + 16 ADP + 8 Oxidized ferredoxin + 2 Ammonia + Hydrogen (R05185, EC 1.18.6.1). Catalysed by nitrogenase molybdenum-iron protein beta chain: source:FIG (SIDCL21_2692).
7-Carboxy-7-carbaguanine <=> 7-Cyano-7-carbaguanine. 2 ATP + Ammonia + 7-Carboxy-7-carbaguanine <=> 2 AMP + 2 Diphosphate + 7-Cyano-7-carbaguanine (R09978, EC 6.3.4.20). Catalysed by 7-cyano-7-deazaguanine synthase: source:FIG (SIDCL21_3125).
7-Cyano-7-carbaguanine <=> 7-Aminomethyl-7-carbaguanine. 7-Aminomethyl-7-carbaguanine + 2 NADP+ <=> 7-Cyano-7-carbaguanine + 2 NADPH + 2 H+ (R07605, EC 1.7.1.13). Catalysed by 7-cyano-7-deazaguanine reductase: source:FIG (SIDCL21_1515).
2-Dehydro-3-deoxy-D-arabino-heptonate 7-phosphate <=> 3-Dehydroquinate. 2-Dehydro-3-deoxy-D-arabino-heptonate 7-phosphate <=> 3-Dehydroquinate + Orthophosphate (R03083, EC 4.2.3.4). Catalysed by shikimate kinase / 3-dehydroquinate synthase: source:FIG (SIDCL21_3594).
3-Dehydroshikimate <=> Shikimate. Shikimate + NADP+ <=> 3-Dehydroshikimate + NADPH + H+ (R02413, EC 1.1.1.25). Catalysed by shikimate dehydrogenase: source:FIG (SIDCL21_3174).
Shikimate <=> Shikimate 3-phosphate. ATP + Shikimate <=> ADP + Shikimate 3-phosphate (R02412, EC 2.7.1.71). Catalysed by shikimate kinase / 3-dehydroquinate synthase: source:FIG.
5-O-(1-Carboxyvinyl)-3-phosphoshikimate <=> Chorismate. 5-O-(1-Carboxyvinyl)-3-phosphoshikimate <=> Chorismate + Orthophosphate (R01714, EC 4.2.3.5). Catalysed by chorismate synthase: source:FIG (SIDCL21_0277).
Acetate <=> Acetyl phosphate. ATP + Acetate <=> ADP + Acetyl phosphate (R00315, EC 2.7.2.1). Catalysed by acetate kinase: source:FIG (SIDCL21_0185).
5,10-Methylenetetrahydrofolate <=> 5-Methyltetrahydrofolate. 5-Methyltetrahydrofolate + NAD+ <=> 5,10-Methylenetetrahydrofolate + NADH + H+ (R07168, EC 1.5.1.54). Catalysed by methylenetetrahydrofolate reductase (NADH): source:FIG (SIDCL21_0143).
O-Phospho-4-hydroxy-L-threonine <=> 2-Amino-3-oxo-4-phosphonooxybutyrate. O-Phospho-4-hydroxy-L-threonine + NAD+ <=> 2-Amino-3-oxo-4-phosphonooxybutyrate + NADH + H+ (R05681, EC 1.1.1.262). Catalysed by 4-hydroxythreonine-4-phosphate dehydrogenase: source:FIG (SIDCL21_3726).
2-Amino-3-oxo-4-phosphonooxybutyrate <=> 3-Amino-2-oxopropyl phosphate. 2-Amino-3-oxo-4-phosphonooxybutyrate <=> 3-Amino-2-oxopropyl phosphate + CO2 (R07406, EC 1.1.1.262). Catalysed by 4-hydroxythreonine-4-phosphate dehydrogenase: source:FIG.
N-Carbamoyl-L-aspartate <=> (S)-Dihydroorotate. (S)-Dihydroorotate + H2O <=> N-Carbamoyl-L-aspartate (R01993, EC 3.5.2.3). Catalysed by dihydroorotase: source:FIG (SIDCL21_0043).
(S)-Malate <=> Glyoxylate. (S)-Malate + CoA <=> Acetyl-CoA + H2O + Glyoxylate (R00472, EC 2.3.3.9). Catalysed by malate synthase: source:FIG (SIDCL21_0780).
Pimeloyl-[acyl-carrier protein] <=> 8-Amino-7-oxononanoate. Pimeloyl-[acyl-carrier protein] + L-Alanine <=> 8-Amino-7-oxononanoate + Acyl-carrier protein + CO2 (R10124, EC 2.3.1.47). Catalysed by 8-amino-7-oxononanoate synthase: source:FIG (SIDCL21_3248).
Pimeloyl-CoA <=> 8-Amino-7-oxononanoate. Pimeloyl-CoA + L-Alanine <=> 8-Amino-7-oxononanoate + CoA + CO2 (R03210, EC 2.3.1.47). Catalysed by 8-amino-7-oxononanoate synthase: source:FIG.
8-Amino-7-oxononanoate <=> 7,8-Diaminononanoate. S-Adenosyl-L-methionine + 8-Amino-7-oxononanoate <=> S-Adenosyl-4-methylthio-2-oxobutanoate + 7,8-Diaminononanoate (R03231, EC 2.6.1.62). Catalysed by adenosylmethionine---8-amino-7-oxononanoate aminotransferase: source:FIG (SIDCL21_0151).
Undecaprenyl phosphate alpha-L-Ara4FN <=> Undecaprenyl phosphate alpha-L-Ara4N. Undecaprenyl phosphate alpha-L-Ara4FN + H2O <=> Undecaprenyl phosphate alpha-L-Ara4N + Formate (R07662, EC 3.5.1.-). Catalysed by undecaprenyl phosphate-alpha-L-ara4FN deformylase: source:FIG (SIDCL21_1400).
D-Glucose 1-phosphate <=> ADP-glucose. ATP + D-Glucose 1-phosphate <=> Diphosphate + ADP-glucose (R00948, EC 2.7.7.27). Catalysed by glucose-1-phosphate adenylyltransferase: source:FIG (SIDCL21_1597).
Amylose <=> Starch (R02110, EC 2.4.1.18). Catalysed by 1,4-alpha-glucan branching enzyme: source:FIG (SIDCL21_1594).
dUTP <=> dUMP. dUTP + H2O <=> dUMP + Diphosphate (R02100, EC 3.6.1.23). Catalysed by dUTP diphosphatase: source:FIG (SIDCL21_2843).
Acetyl-CoA + Malonyl-[acyl-carrier protein] <=> Acetoacetyl-[acp]. Acetyl-CoA + Malonyl-[acyl-carrier protein] <=> Acetoacetyl-[acp] + CoA + CO2 (R10707, EC 2.3.1.180). Catalysed by 3-oxoacyl-[acyl-carrier-protein] synthase III: source:FIG (SIDCL21_1812).
GTP <=> (8S)-3',8-Cyclo-7,8-dihydroguanosine 5'-triphosphate. GTP + S-Adenosyl-L-methionine + Reduced acceptor <=> (8S)-3',8-Cyclo-7,8-dihydroguanosine 5'-triphosphate + 5'-Deoxyadenosine + L-Methionine + Acceptor (R09394, EC 4.1.99.22). Catalysed by GTP 3',8-cyclase: source:FIG (SIDCL21_0227).
Precursor Z <=> Molybdopterin. Precursor Z + 2 Thiocarboxy-[sulfur-carrier protein] <=> Molybdopterin + 2 Sulfur-carrier protein (R09395, EC 2.8.1.12). Catalysed by molybdopterin synthase catalytic subunit: source:FIG (SIDCL21_3327).
Molybdopterin <=> Adenylated molybdopterin. ATP + Molybdopterin <=> Diphosphate + Adenylated molybdopterin (R09726, EC 2.7.7.75). Catalysed by molybdopterin adenylyltransferase: source:FIG (SIDCL21_3321).
dTDP-glucose <=> dTDP-4-oxo-6-deoxy-D-glucose. dTDP-glucose <=> dTDP-4-oxo-6-deoxy-D-glucose + H2O (R06513, EC 4.2.1.46). Catalysed by dTDP-glucose 4,6-dehydratase: source:FIG (SIDCL21_0063).
CDP-4-dehydro-6-deoxy-D-glucose <=> CDP-4-dehydro-3,6-dideoxy-D-glucose. CDP-4-dehydro-3,6-dideoxy-D-glucose + NAD+ + H2O <=> CDP-4-dehydro-6-deoxy-D-glucose + NADH + H+ (R03391, EC 1.17.1.1). Catalysed by CDP-4-dehydro-6-deoxyglucose reductase, E3: source:FIG (SIDCL21_0181).
CDP-4-dehydro-6-deoxy-D-glucose <=> CDP-4-dehydro-3,6-dideoxy-D-glucose. CDP-4-dehydro-3,6-dideoxy-D-glucose + NADP+ + H2O <=> CDP-4-dehydro-6-deoxy-D-glucose + NADPH + H+ (R03392, EC 1.17.1.1). Catalysed by CDP-4-dehydro-6-deoxyglucose reductase, E3: source:FIG.
3-Deoxy-D-manno-octulosonate <=> CMP-3-deoxy-D-manno-octulosonate. CTP + 3-Deoxy-D-manno-octulosonate <=> Diphosphate + CMP-3-deoxy-D-manno-octulosonate (R03351, EC 2.7.7.38). Catalysed by 3-deoxy-manno-octulosonate cytidylyltransferase (CMP-KDO synthetase): source:FIG (SIDCL21_1386).
L-Glutamyl 5-phosphate <=> L-Glutamate 5-semialdehyde. L-Glutamate 5-semialdehyde + Orthophosphate + NADP+ <=> L-Glutamyl 5-phosphate + NADPH + H+ (R03313, EC 1.2.1.41). Catalysed by glutamate-5-semialdehyde dehydrogenase: source:FIG (SIDCL21_0536).
Sulfate <=> Adenylyl sulfate. ATP + Sulfate <=> Diphosphate + Adenylyl sulfate (R00529, EC 2.7.7.4). Catalysed by sulfate adenylyltransferase subunit 2: source:FIG (SIDCL21_2464).
3'-Phosphoadenylyl sulfate <=> Sulfite. Thioredoxin + 3'-Phosphoadenylyl sulfate <=> Thioredoxin disulfide + Sulfite + Adenosine 3',5'-bisphosphate (R02021, EC 1.8.4.8). Catalysed by phosphoadenosine phosphosulfate reductase: source:FIG (SIDCL21_2465).
UDP-alpha-D-galactose <=> UDP-glucose. UDP-glucose <=> UDP-alpha-D-galactose (R00291, EC 5.1.3.2). Catalysed by UDP-glucose 4-epimerase: source:FIG (SIDCL21_1632), source:FIG (SIDCL21_1656), source:FIG (SIDCL21_1789).
Sulfite <=> Protein-trisulfide. Protein-trisulfide + NAD+ + 3 H2O <=> Protein dithiol + Sulfite + NADH + H+ (R00861, EC 1.8.1.22). Catalysed by dissimilatory sulfite reductase beta subunit: source:FIG (SIDCL21_1734).
Protein-trisulfide <=> Hydrogen sulfide. Hydrogen sulfide + Protein dithiol + 2 p-Benzoquinone <=> Protein-trisulfide + 2 Hydroquinone (R13227, EC 1.8.5.10). Catalysed by [DsrC]-trisulfide reductase subunit O: source:FIG (SIDCL21_1743).
dTDP-4-dehydro-beta-L-rhamnose <=> dTDP-L-rhamnose. dTDP-L-rhamnose + NADP+ <=> dTDP-4-dehydro-beta-L-rhamnose + NADPH + H+ (R02777, EC 1.1.1.133). Catalysed by dTDP-4-dehydrorhamnose reductase: source:FIG (SIDCL21_0060).
4-Amino-5-hydroxymethyl-2-methylpyrimidine <=> 4-Amino-2-methyl-5-(phosphooxymethyl)pyrimidine. ATP + 4-Amino-5-hydroxymethyl-2-methylpyrimidine <=> ADP + 4-Amino-2-methyl-5-(phosphooxymethyl)pyrimidine (R03471, EC 2.7.1.49). Catalysed by hydroxymethylpyrimidine/phosphomethylpyrimidine kinase: source:FIG.
3-(Methylthio)propanoyl-CoA <=> 3-(Methylthio)acryloyl-CoA. 3-(Methylthio)propanoyl-CoA + Acceptor <=> 3-(Methylthio)acryloyl-CoA + Reduced acceptor (R11130, EC 1.3.99.41). Catalysed by 3-(methylsulfanyl)propanoyl-CoA dehydrogenase: source:FIG (SIDCL21_1660).
alpha-D-Glucose 6-phosphate <=> D-Glucose 1-phosphate. D-Glucose 1-phosphate <=> alpha-D-Glucose 6-phosphate (R00959, EC 5.4.2.2). Catalysed by phosphomannomutase / phosphoglucomutase: source:FIG.
Nitrite <=> Ammonia. Ammonia + 3 NAD+ + 2 H2O <=> Nitrite + 3 NADH + 3 H+ (R00787, EC 1.7.1.4). Catalysed by nitrite reductase [NAD(P)H] large subunit: source:FIG (SIDCL21_2231).
Nitrite <=> Ammonia. Ammonia + 3 NADP+ + 2 H2O <=> Nitrite + 3 NADPH + 3 H+ (R00789, EC 1.7.1.4). Catalysed by nitrite reductase [NAD(P)H] large subunit: source:FIG.
Hexadecanoic acid <=> Palmitoyl-CoA. ATP + Hexadecanoic acid + CoA <=> AMP + Palmitoyl-CoA + Diphosphate (R01280, EC 6.2.1.3). Catalysed by long-chain-fatty-acid---CoA ligase: source:FIG (SIDCL21_2090).
Ubiquinone + NADH + H+ => Ubiquinol + NAD+. Ubiquinone + NADH + H+ + 4 H+ <=> Ubiquinol + NAD+ + 4 H+ (R11945, EC 7.1.1.2). Catalysed by NADH-quinone oxidoreductase subunit E: source:FIG (SIDCL21_2397); NADH-quinone oxidoreductase subunit H: source:FIG (SIDCL21_2394); NADH-quinone oxidoreductase subunit J: source:FIG (SIDCL21_2392); NADH-quinone oxidoreductase subunit K: source:FIG (SIDCL21_2391).
2-Oxoadipate <=> Glutaryl-CoA. 2-Oxoadipate + CoA + NAD+ <=> Glutaryl-CoA + CO2 + NADH + H+ (R01933, EC 1.2.1.-). Catalysed by dihydrolipoyl dehydrogenase: source:FIG.
(3R)-3-Hydroxyoctadecanoyl-[acyl-carrier protein] <=> (2E)-Octadecenoyl-[acp]. (3R)-3-Hydroxyoctadecanoyl-[acyl-carrier protein] <=> (2E)-Octadecenoyl-[acp] + H2O (R07764, EC 2.3.1.-, 4.2.1.-). Catalysed by 3-hydroxyacyl-[acyl-carrier-protein] dehydratase: source:FIG.
CoA <=> Acyl-carrier protein. CoA + Apo-[acyl-carrier protein] <=> Adenosine 3',5'-bisphosphate + Acyl-carrier protein (R01625, EC 2.7.8.7). Catalysed by holo-[acyl-carrier protein] synthase: source:FIG (SIDCL21_2167).
Acyl-carrier protein <=> Pantetheine 4'-phosphate. Acyl-carrier protein + H2O <=> Pantetheine 4'-phosphate + Apo-[acyl-carrier protein] (R01623, EC 3.1.4.14). Catalysed by acyl carrier protein phosphodiesterase: source:FIG (SIDCL21_2552).
L-Glutamate <=> L-Glutamine. L-Glutamine + H2O <=> L-Glutamate + Ammonia (R00256, EC 6.3.5.5). Catalysed by carbamoyl-phosphate synthase small subunit: source:FIG.
2-Oxoglutarate <=> L-Glutamate. 2 L-Glutamate + NADP+ <=> L-Glutamine + 2-Oxoglutarate + NADPH + H+ (R00114, EC 1.4.1.13). Catalysed by glutamate synthase (NADPH) large chain: source:FIG.
(4R)-4-Hydroxy-2-oxoglutarate <=> L-erythro-4-Hydroxyglutamate. D-Aspartate + (4R)-4-Hydroxy-2-oxoglutarate <=> Oxaloacetate + L-erythro-4-Hydroxyglutamate (R05053, EC 2.6.1.21). Catalysed by D-alanine transaminase: source:FIG (SIDCL21_2868).
Glyoxylate <=> Glycolate. Glycolate + Acceptor <=> Glyoxylate + Reduced acceptor (R00476, EC 1.1.99.14). Catalysed by glycolate dehydrogenase iron-sulfur subunit: source:FIG.
L-Serine + Glyoxylate <=> Glycine + Hydroxypyruvate. L-Serine + Pyruvate <=> Hydroxypyruvate + L-Alanine (R00585, EC 2.6.1.51). Catalysed by alanine-glyoxylate transaminase / serine-glyoxylate transaminase / serine-pyruvate transaminase: source:FIG.
(S)-Lactate <=> Lactoyl-CoA. Lactoyl-CoA + Propanoate <=> (S)-Lactate + Propanoyl-CoA (R01449, EC 2.8.3.1). Catalysed by propionate CoA-transferase: source:FIG (SIDCL21_2049).
Pyruvate <=> Acetyl-CoA. Pyruvate + CoA + NAD+ <=> Acetyl-CoA + CO2 + NADH + H+ (R00209, EC 1.2.1.104). Catalysed by pyruvate dehydrogenase E1 component: source:FIG (SIDCL21_3459); dihydrolipoyl dehydrogenase: source:FIG; pyruvate dehydrogenase E2 component (dihydrolipoyllysine-residue acetyltransferase): source:FIG (SIDCL21_3460).
Pyruvate <=> L-Cysteine. L-Cysteine + H2O <=> Hydrogen sulfide + Pyruvate + Ammonia (R00782, EC 4.4.1.13). Catalysed by cysteine-S-conjugate beta-lyase: source:FIG.
L-Cystine <=> Thiocysteine. L-Cystine + H2O <=> Pyruvate + Ammonia + Thiocysteine (R02408, EC 4.4.1.13). Catalysed by cysteine-S-conjugate beta-lyase: source:FIG.
Pyruvate <=> D-Alanine. D-Alanine + 2-Oxoglutarate <=> Pyruvate + D-Glutamate (R01148, EC 2.6.1.21). Catalysed by D-alanine transaminase: source:FIG.
Pyruvate <=> D-Alanine. D-Amino acid + Pyruvate <=> 2-Oxo acid + D-Alanine (R01344, EC 2.6.1.21). Catalysed by D-alanine transaminase: source:FIG.
Methylglyoxal <=> Hydroxyacetone. Methylglyoxal + NADPH + H+ <=> Hydroxyacetone + NADP+ (R02528, EC 1.1.1.-). Catalysed by NADP-dependent alcohol dehydrogenase: source:FIG (SIDCL21_3492).
Glyoxylate <=> Glycolate. Glycolate + NAD+ <=> Glyoxylate + NADH + H+ (R00717, EC 1.1.1.29). Catalysed by glycerate dehydrogenase: source:FIG.
2-Oxoglutarate <=> Succinyl-CoA. 2-Oxoglutarate + CoA + NAD+ <=> Succinyl-CoA + CO2 + NADH + H+ (R08549, EC 1.2.1.105). Catalysed by 2-oxoglutarate dehydrogenase E1 component: source:FIG (SIDCL21_2063); dihydrolipoyl dehydrogenase: source:FIG.
(9Z,12Z,15Z)-Octadecatrienoic acid <=> Phosphatidylcholine. Phosphatidylcholine + H2O <=> 1-Acyl-sn-glycero-3-phosphocholine + (9Z,12Z,15Z)-Octadecatrienoic acid (R07859, EC 3.1.1.4). Catalysed by phospholipase A1/A2: source:FIG (SIDCL21_3356).
(9Z,12Z,15Z)-Octadecatrienoic acid <=> Phosphatidylcholine. Phosphatidylcholine + H2O <=> 2-Acyl-sn-glycero-3-phosphocholine + (9Z,12Z,15Z)-Octadecatrienoic acid (R07860, EC 3.1.1.32). Catalysed by phospholipase A1/A2: source:FIG.
D-Phenylalanine <=> Phenylpyruvate. D-Phenylalanine + 2-Oxoglutarate <=> Phenylpyruvate + D-Glutamate (R01582, EC 2.6.1.21). Catalysed by D-alanine transaminase: source:FIG.
Itaconate <=> Itaconyl-CoA. ATP + Itaconate + CoA <=> ADP + Orthophosphate + Itaconyl-CoA (R02404, EC 6.2.1.5). Catalysed by succinyl-CoA synthetase beta subunit: source:FIG.
GTP <=> 3',5'-Cyclic GMP. GTP <=> 3',5'-Cyclic GMP + Diphosphate (R00434, EC 4.6.1.1). Catalysed by adenylate cyclase: source:FIG (SIDCL21_1293), source:FIG (SIDCL21_1851).
Dihydrofolate <=> Folate. Dihydrofolate + NAD+ <=> Folate + NADH + H+ (R02235, EC 1.5.1.3). Catalysed by dihydrofolate reductase: source:FIG.
Folate <=> Tetrahydrofolate. Tetrahydrofolate + 2 NAD+ <=> Folate + 2 NADH + 2 H+ (R00937, EC 1.5.1.3). Catalysed by dihydrofolate reductase: source:FIG.
Tetrahydrofolate <=> 10-Formyltetrahydrofolate. 10-Formyltetrahydrofolate + H2O <=> Formate + Tetrahydrofolate (R00944, EC 3.5.1.10). Catalysed by formyltetrahydrofolate deformylase: source:FIG (SIDCL21_3619).
Tetrahydrofolate <=> 10-Formyltetrahydrofolate. L-Methionyl-tRNA + 10-Formyltetrahydrofolate <=> Tetrahydrofolate + N-Formylmethionyl-tRNA (R03940, EC 2.1.2.9). Catalysed by methionyl-tRNA formyltransferase: source:FIG (SIDCL21_1398), source:FIG (SIDCL21_3760).
Folate <=> Tetrahydrofolate. Tetrahydrofolate + 2 NADP+ <=> Folate + 2 NADPH + 2 H+ (R00940, EC 1.5.1.3). Catalysed by dihydrofolate reductase: source:FIG.
Dihydrofolate <=> Folate. Dihydrofolate + NADP+ <=> Folate + NADPH + H+ (R02236, EC 1.5.1.3). Catalysed by dihydrofolate reductase: source:FIG.
ATP <=> 3',5'-Cyclic AMP. ATP <=> 3',5'-Cyclic AMP + Diphosphate (R00089, EC 4.6.1.1). Catalysed by adenylate cyclase: source:FIG.
dADP <=> dAMP. ATP + dAMP <=> ADP + dADP (R01547, EC 2.7.4.3). Catalysed by adenylate kinase: source:FIG.
Cob(I)yrinate a,c diamide <=> Adenosyl cobyrinate a,c diamide. Cob(I)yrinate a,c diamide + ATP <=> Adenosyl cobyrinate a,c diamide + Triphosphate (R05220, EC 2.5.1.17). Catalysed by cob(I)alamin adenosyltransferase: source:FIG.
Dimethylallyl diphosphate <=> tRNA containing 6-isopentenyladenosine. Dimethylallyl diphosphate + tRNA adenine <=> Diphosphate + tRNA containing 6-isopentenyladenosine (R01122, EC 2.5.1.75). Catalysed by tRNA dimethylallyltransferase: source:FIG (SIDCL21_1406).
dCTP <=> dUTP. dCTP + H2O <=> dUTP + Ammonia (R02325, EC 3.5.4.13). Catalysed by dCTP deaminase: source:FIG (SIDCL21_0501).
D-Lysine <=> 6-Amino-2-oxohexanoate. D-Lysine + 2-Oxo acid <=> 6-Amino-2-oxohexanoate + D-Amino acid (R02851, EC 2.6.1.21). Catalysed by D-alanine transaminase: source:FIG.
N-Acetyl-D-glucosamine <=> N-Acetyl-alpha-D-glucosamine 1-phosphate. N-Acetyl-D-glucosamine + ATP <=> N-Acetyl-alpha-D-glucosamine 1-phosphate + ADP (R08968, EC 2.7.1.162, 2.7.1.-). Catalysed by N-acetylmuramate 1-kinase: source:FIG.
Uroporphyrinogen I <=> Coproporphyrinogen I. Uroporphyrinogen I <=> Coproporphyrinogen I + 4 CO2 (R04972, EC 4.1.1.37). Catalysed by uroporphyrinogen decarboxylase: source:FIG.
alpha-D-Ribose 1-phosphate <=> D-Ribose 5-phosphate (R01057, EC 5.4.2.2). Catalysed by phosphomannomutase / phosphoglucomutase: source:FIG.
Thiamin diphosphate <=> Thiamin triphosphate. Thiamin diphosphate + ADP <=> Thiamin triphosphate + AMP (R11319, EC 2.7.4.3). Catalysed by adenylate kinase: source:FIG.
Menaquinone <=> Menaquinol. Menaquinone + H+ + NADH <=> Menaquinol + NAD+ (R02964, EC 1.6.5.2). Catalysed by NAD(P)H dehydrogenase (quinone): source:FIG (SIDCL21_0020); NAD(P)H dehydrogenase (quinone): source:FIG (SIDCL21_0739).
2-Polyprenyl-6-methoxy-1,4-benzoquinone <=> 2-Polyprenyl-3-methyl-6-methoxy-1,4-benzoquinone. 2-Polyprenyl-6-methoxy-1,4-benzoquinone + S-Adenosyl-L-methionine <=> 2-Polyprenyl-3-methyl-6-methoxy-1,4-benzoquinone + S-Adenosyl-L-homocysteine (R08774). Catalysed by demethylmenaquinone methyltransferase / 2-methoxy-6-polyprenyl-1,4-benzoquinol methylase: source:FIG.
Links Ubiquinol and Ubiquinone. 2 Ubiquinol + Oxygen + 4 H+ <=> 2 Ubiquinone + 2 H2O + 4 H+ (R11325, EC 7.1.1.7). Catalysed by cytochrome bd ubiquinol oxidase subunit II: source:FIG (SIDCL21_0345).
meso-2,6-Diaminoheptanedioate <=> UDP-N-acetylmuramoyl-L-alanyl-gamma-D-glutamyl-meso-2,6-diaminopimelate. ATP + UDP-N-acetylmuramoyl-L-alanyl-D-glutamate + meso-2,6-Diaminoheptanedioate <=> ADP + Orthophosphate + UDP-N-acetylmuramoyl-L-alanyl-gamma-D-glutamyl-meso-2,6-diaminopimelate (R02788, EC 6.3.2.13). Catalysed by UDP-N-acetylmuramoyl-L-alanyl-D-glutamate--2,6-diaminopimelate ligase: source:FIG (SIDCL21_3392).
NAD+ <=> NADP+. NADPH + NAD+ <=> NADP+ + NADH (R00112, EC 1.6.1.1). Catalysed by NAD(P) transhydrogenase: source:FIG (SIDCL21_0499).
NAD+ <=> NADP+. NADPH + NAD+ + H+ <=> NADP+ + NADH + H+ (R13176, EC 7.1.1.1). Catalysed by proton-translocating NAD(P)+ transhydrogenase subunit alpha: source:FIG (SIDCL21_1415).
Formate <=> CO2. Formate + NAD+ <=> H+ + CO2 + NADH (R00519, EC 1.17.1.9). Catalysed by formate dehydrogenase subunit gamma: source:FIG (SIDCL21_0232).
D-Arginine <=> 5-Guanidino-2-oxopentanoate. D-Arginine + 2-Oxo acid <=> 5-Guanidino-2-oxopentanoate + D-Amino acid (R02924, EC 2.6.1.21). Catalysed by D-alanine transaminase: source:FIG.
Biotin <=> Biotinyl-5'-AMP. ATP + Biotin <=> Diphosphate + Biotinyl-5'-AMP (R01074, EC 6.3.4.15). Catalysed by BirA family transcriptional regulator, biotin operon repressor / biotin---[acetyl-CoA-carboxylase] ligase: source:FIG (SIDCL21_0469).
Biotinyl-5'-AMP <=> Holo-[carboxylase]. Biotinyl-5'-AMP + Apo-[carboxylase] <=> AMP + Holo-[carboxylase] (R05145, EC 6.3.4.15). Catalysed by BirA family transcriptional regulator, biotin operon repressor / biotin---[acetyl-CoA-carboxylase] ligase: source:FIG.
Maltose <=> D-Glucose. Amylose + n D-Glucose <=> n Maltose (R05196, EC 2.4.1.25). Catalysed by 4-alpha-glucanotransferase: source:FIG.
4a-Hydroxytetrahydrobiopterin <=> Dihydrobiopterin. 4a-Hydroxytetrahydrobiopterin <=> Dihydrobiopterin + H2O (R04734, EC 4.2.1.96). Catalysed by 4a-hydroxytetrahydrobiopterin dehydratase: source:FIG (SIDCL21_2459).
Tetrahydrobiopterin <=> 7,8-Dihydrobiopterin. Tetrahydrobiopterin + NADP+ <=> 7,8-Dihydrobiopterin + NADPH + H+ (R11765, EC 1.5.1.3). Catalysed by dihydrofolate reductase: source:FIG.
Molybdoenzyme molybdenum cofactor <=> Cytidylyl molybdenum cofactor. Molybdoenzyme molybdenum cofactor + CTP <=> Cytidylyl molybdenum cofactor + Diphosphate (R11582, EC 2.7.7.76). Catalysed by molybdenum cofactor cytidylyltransferase: source:FIG (SIDCL21_2110).
Propanoate <=> Propanoyl-CoA. Acetyl-CoA + Propanoate <=> Acetate + Propanoyl-CoA (R00928, EC 2.8.3.1). Catalysed by propionate CoA-transferase: source:FIG.
Propanoate <=> Propanoyl phosphate. ATP + Propanoate <=> ADP + Propanoyl phosphate (R01353, EC 2.7.2.1). Catalysed by acetate kinase: source:FIG.
sn-Glycerol 3-phosphate <=> 1-Acyl-sn-glycerol 3-phosphate. Acyl phosphate + sn-Glycerol 3-phosphate <=> 1-Acyl-sn-glycerol 3-phosphate + Orthophosphate (R12241, EC 2.3.1.275). Catalysed by acyl phosphate:glycerol-3-phosphate acyltransferase: source:FIG (SIDCL21_0283).
1-Organyl-2-lyso-sn-glycero-3-phosphocholine <=> 1-Radyl-2-acyl-sn-glycero-3-phosphocholine. 1-Radyl-2-acyl-sn-glycero-3-phosphocholine + H2O <=> 1-Organyl-2-lyso-sn-glycero-3-phosphocholine + Carboxylate (R07387, EC 3.1.1.4). Catalysed by phospholipase A1/A2: source:FIG.
1,2-Diacyl-sn-glycerol <=> Phosphatidate. ATP + 1,2-Diacyl-sn-glycerol <=> ADP + Phosphatidate (R02240, EC 2.7.1.107). Catalysed by diacylglycerol kinase (ATP): source:FIG (SIDCL21_0584).
Ethanolamine <=> Acetaldehyde. Ethanolamine <=> Acetaldehyde + Ammonia (R00749, EC 4.3.1.7). Catalysed by ethanolamine ammonia-lyase small subunit: source:FIG (SIDCL21_0310).
Phosphatidylglycerophosphate <=> Phosphatidylglycerol. Phosphatidylglycerophosphate + H2O <=> Phosphatidylglycerol + Orthophosphate (R02029, EC 3.1.3.27). Catalysed by phosphatidylglycerophosphatase A: source:FIG (SIDCL21_2980).
Cardiolipin <=> Phosphatidylglycerol. 2 Phosphatidylglycerol <=> Cardiolipin + Glycerol (R07390, EC 2.7.8.-). Catalysed by cardiolipin synthase A/B: source:FIG (SIDCL21_3444).
D-Glucose 6-phosphate <=> D-Fructose 6-phosphate (R00771, EC 5.3.1.9). Catalysed by glucose-6-phosphate isomerase: source:FIG.
D-Ornithine <=> 5-Amino-2-oxopentanoic acid. D-Ornithine + 2-Oxo acid <=> 5-Amino-2-oxopentanoic acid + D-Amino acid (R02459, EC 2.6.1.21). Catalysed by D-alanine transaminase: source:FIG.
Cys-Gly <=> Glycine + L-Cysteine. Cys-Gly + H2O <=> L-Cysteine + Glycine (R00899, EC 3.4.11.2). Catalysed by aminopeptidase N: source:FIG (SIDCL21_1780).
Glutathione <=> R-S-Glutathione. RX + Glutathione <=> Halide + R-S-Glutathione (R03522, EC 2.5.1.18). Catalysed by glutathione S-transferase: source:FIG (SIDCL21_0801), source:FIG (SIDCL21_1224).
R-S-Cysteinylglycine <=> S-Substituted L-cysteine. R-S-Cysteinylglycine + H2O <=> S-Substituted L-cysteine + Glycine (R04951, EC 3.4.11.2). Catalysed by aminopeptidase N: source:FIG.
Trithionate <=> HSO3-. Trithionate + HO- + NAD+ + 2 H2O <=> 3 HSO3- + NADH + H+ (R00295, EC 1.8.1.22). Catalysed by dissimilatory sulfite reductase beta subunit: source:FIG.
L-Asparagine <=> L-Aspartate. ATP + L-Aspartate + L-Glutamine + H2O <=> AMP + Diphosphate + L-Asparagine + L-Glutamate (R00578, EC 6.3.5.4). Catalysed by asparagine synthase (glutamine-hydrolysing): source:FIG (SIDCL21_2197).
Dolichyl phosphate D-mannose <=> GDP-mannose + Dolichyl phosphate. GDP-mannose + Dolichyl phosphate <=> GDP + Dolichyl phosphate D-mannose (R01009, EC 2.4.1.83). Catalysed by dolichol-phosphate mannosyltransferase: source:FIG (SIDCL21_1472).
ADP-ribose <=> D-Ribose 5-phosphate. ADP-ribose + H2O <=> AMP + D-Ribose 5-phosphate (R01054, EC 3.6.1.13, 3.6.1.-). Catalysed by ADP-ribose diphosphatase: source:FIG (SIDCL21_2387).
Cob(I)alamin <=> Cobamide coenzyme. ATP + Cob(I)alamin <=> Triphosphate + Cobamide coenzyme (R01492, EC 2.5.1.17). Catalysed by cob(I)alamin adenosyltransferase: source:FIG.
(R)-S-Lactoylglutathione <=> (R)-Lactate. (R)-S-Lactoylglutathione + H2O <=> Glutathione + (R)-Lactate (R01736, EC 3.1.2.6). Catalysed by hydroxyacylglutathione hydrolase: source:FIG (SIDCL21_1867).
Arachidonate <=> Phosphatidylcholine. Phosphatidylcholine + H2O <=> 1-Acyl-sn-glycero-3-phosphocholine + Arachidonate (R01317, EC 3.1.1.4). Catalysed by phospholipase A1/A2: source:FIG.
beta-D-Fructose 6-phosphate <=> alpha-D-Glucose 6-phosphate. alpha-D-Glucose 6-phosphate <=> beta-D-Fructose 6-phosphate (R02740, EC 5.3.1.9). Catalysed by glucose-6-phosphate isomerase: source:FIG.
(3R)-3-Hydroxyacyl-[acyl-carrier protein] <=> trans-2,3-Dehydroacyl-[acyl-carrier protein]. (3R)-3-Hydroxyacyl-[acyl-carrier protein] <=> trans-2,3-Dehydroacyl-[acyl-carrier protein] + H2O (R10208, EC 4.2.1.59). Catalysed by 3-hydroxyacyl-[acyl-carrier-protein] dehydratase: source:FIG.
Pantetheine <=> Pantetheine 4'-phosphate. ATP + Pantetheine <=> ADP + Pantetheine 4'-phosphate (R02971, EC 2.7.1.33). Catalysed by type III pantothenate kinase: source:FIG.
Carbamate <=> Carbamoyl phosphate. ATP + Carbamate <=> ADP + Carbamoyl phosphate (R01395, EC 6.3.5.5). Catalysed by carbamoyl-phosphate synthase small subunit: source:FIG.
Hydrogen selenide <=> Selenophosphoric acid. ATP + Hydrogen selenide + H2O <=> AMP + Selenophosphoric acid + Orthophosphate (R03595, EC 2.7.9.3). Catalysed by selenide, water dikinase: source:FIG (SIDCL21_2134).
Linoleate <=> Phosphatidylcholine. Phosphatidylcholine + H2O <=> 1-Acyl-sn-glycero-3-phosphocholine + Linoleate (R07064, EC 3.1.1.4). Catalysed by phospholipase A1/A2: source:FIG.
Phylloquinone <=> Phylloquinol. Phylloquinone + NADH + H+ <=> Phylloquinol + NAD+ (R03816, EC 1.6.5.2). Catalysed by NAD(P)H dehydrogenase (quinone): source:FIG; NAD(P)H dehydrogenase (quinone): source:FIG.
Glutaminyl-tRNA <=> L-Glutamyl-tRNA(Gln). Glutaminyl-tRNA + L-Glutamate + Orthophosphate + ADP <=> L-Glutamyl-tRNA(Gln) + L-Glutamine + ATP + H2O (R03905, EC 6.3.5.7). Catalysed by aspartyl-tRNA(Asn)/glutamyl-tRNA(Gln) amidotransferase subunit A: source:FIG (SIDCL21_3558); aspartyl-tRNA(Asn)/glutamyl-tRNA(Gln) amidotransferase subunit C: source:FIG (SIDCL21_3557).
Phenylpropanoate <=> cis-3-(Carboxy-ethyl)-3,5-cyclo-hexadiene-1,2-diol. Phenylpropanoate + Oxygen + NADH + H+ <=> cis-3-(Carboxy-ethyl)-3,5-cyclo-hexadiene-1,2-diol + NAD+ (R06782, EC 1.14.12.19). Catalysed by 3-phenylpropionate/trans-cinnamate dioxygenase ferredoxin reductase component: source:FIG.
L-Selenocystathionine <=> Selenohomocysteine. L-Selenocystathionine + H2O <=> Selenohomocysteine + Ammonia + Pyruvate (R04941, EC 4.4.1.13). Catalysed by cysteine-S-conjugate beta-lyase: source:FIG.
Chloroacetic acid <=> Glycolate. Chloroacetic acid + H2O <=> Glycolate + Hydrochloric acid (R05287, EC 3.8.1.2). Catalysed by 2-haloacid dehalogenase: source:FIG (SIDCL21_0384).
1-(1-Alkenyl)-sn-glycero-3-phosphoethanolamine <=> O-1-Alk-1-enyl-2-acyl-sn-glycero-3-phosphoethanolamine. O-1-Alk-1-enyl-2-acyl-sn-glycero-3-phosphoethanolamine + H2O <=> 1-(1-Alkenyl)-sn-glycero-3-phosphoethanolamine + Carboxylate (R07379, EC 3.1.1.4). Catalysed by phospholipase A1/A2: source:FIG.
Oxamate <=> Oxalate. Oxamate + H2O <=> Oxalate + Ammonia (R11617, EC 3.5.1.126). Catalysed by oxamate amidohydrolase: source:FIG (SIDCL21_2550).
H. pylori KDO2-lipid IVA <=> Stearoyl-KDO2-lipid IVA. Octadecanoyl-[acyl-carrier protein] + H. pylori KDO2-lipid IVA <=> Stearoyl-KDO2-lipid IVA + Acyl-carrier protein (R12193, EC 2.3.1.-). Catalysed by Kdo2-lipid IVA lauroyltransferase/acyltransferase: source:FIG.

Other genes on the map:
source:FIG (SIDCL21_3563): ID:fig|6666666.470149.peg.3563 [K00411; EC 7.1.1.8]
source:FIG (SIDCL21_3562): ID:fig|6666666.470149.peg.3562 [K00412]
source:FIG (SIDCL21_0128): ID:fig|6666666.470149.peg.128 [K01535; EC 7.1.2.1]
source:FIG (SIDCL21_3410): ID:fig|6666666.470149.peg.3410 [K01535; EC 7.1.2.1]
source:FIG (SIDCL21_3789): ID:fig|6666666.470149.peg.3789 [K02111; EC 7.1.2.2, 7.2.2.1]
source:FIG (SIDCL21_3433): ID:fig|6666666.470149.peg.3433 [K02112; EC 7.1.2.2, 7.2.2.1]
source:FIG (SIDCL21_3791): ID:fig|6666666.470149.peg.3791 [K02112; EC 7.1.2.2, 7.2.2.1]
source:FIG (SIDCL21_3788): ID:fig|6666666.470149.peg.3788 [K02113]
source:FIG (SIDCL21_3790): ID:fig|6666666.470149.peg.3790 [K02115]
source:FIG (SIDCL21_0083): ID:fig|6666666.470149.peg.83 [K02847; EC 2.4.99.26]
source:FIG (SIDCL21_0082): ID:fig|6666666.470149.peg.82 [K02849; EC 2.4.99.25]
source:FIG (SIDCL21_2867): ID:fig|6666666.470149.peg.2867 [K07258; EC 3.4.16.4]
source:FIG (SIDCL21_0324): ID:fig|6666666.470149.peg.324 [K08738]

Modules complete in this genome:
beta-Oxidation, acyl-CoA synthesis (M00086)
Pyruvate oxidation, pyruvate => acetyl-CoA (M00307)
Phosphatidylcholine (PC) biosynthesis, PE => PC (M00091)
GDP-L-Fuc biosynthesis, GDP-Man => GDP-L-Fuc (M01016)
GDP-Man biosynthesis, Fru-6P => GDP-Man (M01000)

Related pathways:
Glycolysis / Gluconeogenesis; Citrate cycle (TCA cycle); Pentose phosphate pathway; Fructose and mannose metabolism; Galactose metabolism; Fatty acid biosynthesis; Fatty acid degradation; Ubiquinone and other terpenoid-quinone biosynthesis; Oxidative phosphorylation; Arginine biosynthesis; Purine metabolism; Pyrimidine metabolism; Alanine, aspartate and glutamate metabolism; Glycine, serine and threonine metabolism; Monobactam biosynthesis; Cysteine and methionine metabolism; Valine, leucine and isoleucine degradation; Valine, leucine and isoleucine biosynthesis; Lysine biosynthesis; Lysine degradation; Arginine and proline metabolism; Histidine metabolism; Phenylalanine metabolism; Phenylalanine, tyrosine and tryptophan biosynthesis; Selenocompound metabolism; D-Amino acid metabolism; Glutathione metabolism; Starch and sucrose metabolism; Amino sugar and nucleotide sugar metabolism; Streptomycin biosynthesis; Polyketide sugar unit biosynthesis; Lipopolysaccharide biosynthesis; O-Antigen nucleotide sugar biosynthesis; Peptidoglycan biosynthesis; Teichoic acid biosynthesis; Glycerolipid metabolism; Glycerophospholipid metabolism; Ether lipid metabolism; alpha-Linolenic acid metabolism; Pyruvate metabolism; Chloroalkane and chloroalkene degradation; Glyoxylate and dicarboxylate metabolism; Nitrotoluene degradation; Propanoate metabolism; Butanoate metabolism; C5-Branched dibasic acid metabolism; One carbon pool by folate; Methane metabolism; Carbon fixation in photosynthetic organisms; Thiamine metabolism; Riboflavin metabolism; Vitamin B6 metabolism; Nicotinate and nicotinamide metabolism; Pantothenate and CoA biosynthesis; Biotin metabolism; Lipoic acid metabolism; Folate biosynthesis; Porphyrin metabolism; Terpenoid backbone biosynthesis; Pinene, camphor and geraniol degradation; Nitrogen metabolism; Sulfur metabolism; Biosynthesis of various plant secondary metabolites
